Clostridium difficile R20291 (csbl/Jenior_CdifficileGENRE_2021): Reactions with no subsystem (part 1 of 2)
Organism: Clostridioides difficile R20291
282 reactions and 147 genes.

- H2O + N-Acyl-L-aspartate ⇌ L-Aspartate + Carboxylic acid in the cytosol. N-Acyl-L-aspartate amidohydrolase (EC 3.5.1.15), encoded by 645463.3.peg.1323.
- FAD + L-Aspartate ⇌ FADH2 + Iminoaspartate in the cytosol. Aspartate oxidase, no gene assigned.
- Citrate ⇌ Isocitrate in the cytosol. citrate hydroxymutase (EC 4.2.1.3), encoded by 645463.3.peg.822.
- CoA + Myristoyl-ACP ⇌ Myristoyl-CoA + ACP in the cytosol. [Acyl-carrier-protein] acetyltransferase, encoded by 645463.3.peg.1086.
- CoA + H+ + Octodecanoyl-ACP ⇌ strcoa + ACP in the cytosol. stearyl-ACP:[acyl-carrier-protein] transferase (EC 2.3.1.3), encoded by 645463.3.peg.1086.
- CoA + 2 H+ + 13-methyl-tetra-decanoyl-ACP ⇌ fa3coa + ACP in the cytosol. 13-methyl-tetra-decanoyl-ACP:[acyl-carrier-protein] transferase (EC 2.3.1.0), encoded by 645463.3.peg.1086.
- 2-Methylbutyryl-CoA + ACP ⇌ CoA + H+ + 2-methylbutyryl-ACP in the cytosol. 2-methylbutanoyl-CoA:[acyl-carrier-protein] transferase (EC 2.3.1.0), encoded by 645463.3.peg.1086.
- Malonyl-acyl-carrierprotein- + 2-methylbutyryl-ACP → CO2 + ACP + 4-methyl-3-oxo-hexanoyl-ACP in the cytosol. 4-methyl-3-oxo-hexanoyl-ACP:malonyl-[acyl-carrier-protein] C-acyltransferase (decarboxylating) (EC 2.3.1.0), encoded by 645463.3.peg.1084 and 645463.3.peg.1089.
- Isobutyryl-CoA + ACP ⇌ CoA + H+ + isobutyryl-ACP in the cytosol. 2-methylpropionyl-CoA:[acyl-carrier-protein] transferase (EC 2.3.1.0), encoded by 645463.3.peg.1086.
- Malonyl-acyl-carrierprotein- + isobutyryl-ACP → CO2 + ACP + 4-methyl-3-oxo-pentanoyl-ACP in the cytosol. 2-methylpropionyl-ACP:malonyl-[acyl-carrier-protein] C-acyltransferase (decarboxylating) (EC 2.3.1.0), encoded by 645463.3.peg.1084 and 645463.3.peg.1089.
- CoA + 2 H+ + 14-methyl-hexa-decanoyl-ACP ⇌ fa12coa + ACP in the cytosol. 14-methyl-hexa-decanoyl-ACP:[acyl-carrier-protein] transferase (EC 2.3.1.0), encoded by 645463.3.peg.1086.
- CoA + 2 H+ + 12-methyl-tetra-decanoyl-ACP ⇌ fa4coa + ACP in the cytosol. 12-methyl-tetra-decanoyl-ACP:[acyl-carrier-protein] transferase (EC 2.3.1.0), encoded by 645463.3.peg.1086.
- CoA + 2 H+ + 12-methyl-tridecanoyl-ACP ⇌ fa1coa + ACP in the cytosol. 12-methyl-tridecanoyl-ACP:[acyl-carrier-protein] transferase (EC 2.3.1.0), encoded by 645463.3.peg.1086.
- CoA + 2 H+ + 15-methyl-hexa-decanoyl-ACP ⇌ fa11coa + ACP in the cytosol. 15-methyl-hexa-decanoyl-ACP:[acyl-carrier-protein] transferase (EC 2.3.1.0), encoded by 645463.3.peg.1086.
- CoA + 2 H+ + 14-methyl-pentadecanoyl-ACP ⇌ fa6coa + ACP in the cytosol. 14-methyl-pentadecanoyl-ACP:[acyl-carrier-protein] transferase (EC 2.3.1.0), encoded by 645463.3.peg.1086.
- Isovaleryl-CoA + ACP ⇌ CoA + H+ + isovaleryl-ACP in the cytosol. 3-methylbutanoyl-CoA:[acyl-carrier-protein] transferase (EC 2.3.1.0), encoded by 645463.3.peg.1086.
- Malonyl-acyl-carrierprotein- + isovaleryl-ACP → CO2 + ACP + 5-methyl-3-oxo-hexanoyl-ACP in the cytosol. 3-methylbutanoyl-ACP:malonyl-[acyl-carrier-protein] C-acyltransferase (decarboxylating) (EC 2.3.1.0), encoded by 645463.3.peg.1084 and 645463.3.peg.1089.
- Malonyl-acyl-carrierprotein- + 7-methyl-octanoyl-ACP → CO2 + ACP + 9-methyl-3-oxo-decanoyl-ACP in the cytosol. 7-methyl-octanoyl-ACP:malonyl-[acyl-carrier-protein] C-acyltransferase (decarboxylating) (EC 2.3.1.0), encoded by 645463.3.peg.1084 and 645463.3.peg.1089.
- Malonyl-acyl-carrierprotein- + 6-methyl-octanoyl-ACP → CO2 + ACP + 8-methyl-3-oxo-decanoyl-ACP in the cytosol. 6-methyl-octanoyl-ACP:malonyl-[acyl-carrier-protein] C-acyltransferase (decarboxylating) (EC 2.3.1.0), encoded by 645463.3.peg.1084 and 645463.3.peg.1089.
- UDP-glucose + 1,2-Dianteisopentadecanoyl-sn-glycerol ⇌ UDP + Monoglucosyl-1,2 dianteisopentadecanoylglycerol in the cytosol. anteisopentadecanoyl-UDP-glucosyltransferase (monoglucosyl), encoded by 645463.3.peg.2774.
- UDP-glucose + Monoglucosyl-1,2 dianteisopentadecanoylglycerol ⇌ UDP + Diglucosyl-1,2 dianteisopentadecanoylglycerol in the cytosol. anteisopentadecanoyl-UDP-glucosyltransferase (diglucosyl), encoded by 645463.3.peg.2774.
- H2O + Deoxylimonate ⇌ H+ + Deoxylimononic acid D-ring-lactone in the cytosol. Deoxylimonate A-ring-lactonohydrolase (EC 3.1.1.46), encoded by 645463.3.peg.1572 or 645463.3.peg.558.
- Malonyl-acyl-carrierprotein- + 13-methyl-tetra-decanoyl-ACP → CO2 + ACP + 15-methyl-3-oxo-hexa-decanoyl-ACP in the cytosol. 13-methyl-tetra-decanoyl-ACP:malonyl-[acyl-carrier-protein] C-acyltransferase (decarboxylating) (EC 2.3.1.0), encoded by 645463.3.peg.1084 and 645463.3.peg.1089.
- CMP-N-acetylneuraminate + GT1a ⇌ CMP + H+ + GQ1 in the cytosol. alpha-2,8-sialyltransferase (EC 2.4.99.8), encoded by 645463.3.peg.1110.
- Neu5Ac + GT1b ⇌ H2O + GQ1 in the cytosol. Acylneuraminyl hydrolase (EC 3.2.1.18), encoded by 645463.3.peg.384 or 645463.3.peg.807.
- Malonyl-acyl-carrierprotein- + 11-methyl-dodecanoyl-ACP → CO2 + ACP + 13-methyl-3-oxo-tetra-decanoyl-ACP in the cytosol. 11-methyl-dodecanoyl-ACP:malonyl-[acyl-carrier-protein] C-acyltransferase (decarboxylating) (EC 2.3.1.0), encoded by 645463.3.peg.1084 and 645463.3.peg.1089.
- ATP + Nucleoside phosphate → ADP + NDP in the cytosol. ATP:nucleoside-phosphate phosphotransferase (EC 2.7.4.4), encoded by 645463.3.peg.2635.
- H2O + 2-dodecanoyl-sn-glycerol 3-phosphate ⇌ 2 H+ + Glycerol-3-phosphate + ddca in the cytosol. Lysophospholipase L2 (2-acylglycerophosphotidate, n-C12:0) (EC 3.1.1.5), encoded by 645463.3.peg.1569.
- Glycerol-3-phosphate + CDP-1,2-diisopentadecanoylglycerol ⇌ CMP + Diisopentadecanoylphosphatidylglycerophosphate in the cytosol. isopentadecanoyl-CDPdiacylglycerol:sn-glycerol-3-phosphate 3-phosphatidyltransferase (EC 2.7.8.5), encoded by 645463.3.peg.1245.
- H2O + 2-octadec-11-enoyl-sn-glycerol 3-phosphate ⇌ 2 H+ + Glycerol-3-phosphate + octadecenoate in the cytosol. Lysophospholipase L2 (2-acylglycerophosphotidate, n-C18:1) (EC 3.1.1.5), encoded by 645463.3.peg.1569.
- H2O + Glycerophosphoglycerol ⇌ H+ + Glycerol-3-phosphate + Glycerol in the cytosol. Glycerophosphodiester phosphodiesterase (Glycerophosphoglycerol) (EC 3.1.4.46), encoded by 645463.3.peg.1324 or 645463.3.peg.1667.
- Glycerol-3-phosphate + CDP-1,2-dianteisopentadecanoylglycerol ⇌ CMP + Dianteisopentadecanoylphosphatidylglycerophosphate in the cytosol. anteisopentadecanoyl-CDPdiacylglycerol:sn-glycerol-3-phosphate 3-phosphatidyltransferase (EC 2.7.8.5), encoded by 645463.3.peg.1245.
- H2O + 1-hexadecanoyl-sn-glycerol 3-phosphate ⇌ 2 H+ + Glycerol-3-phosphate + Palmitate in the cytosol. Lysophospholipase L1 (2-acylglycerophosphotidate, n-C16:0) (periplasm) (EC 3.1.1.5), no gene assigned.
- Glycerol-3-phosphate + CDP-1,2-dihexadecanoylglycerol ⇌ CMP + Phosphatidylglycerophosphate dihexadecanoyl in the cytosol. Phosphatidylglycerol synthase (n-C16:0) (EC 2.7.8.5), encoded by 645463.3.peg.1245.
- 0.005 Phosphatidylglycerol dioctadecanoyl + 0.005 Phosphatidylglycerophosphate ditetradecanoyl + 0.005 Phosphatidylglycerophosphate dihexadecanoyl + 0.005 Diglucosyl-1,2 dipalmitoylglycerol + 0.005 Diglucosyl-1,2 dimyristoylglycerol + 0.005 Monoglucosyl-1,2 dipalmitoylglycerol + 0.005 Monoglucosyl-1,2 dimyristoylglycerol → Lipid in the cytosol. Lipid composition, no gene assigned.
- 0.2 Cell Wall polymer + 0.2 Cofactor Pool + 20 H2O + 20 ATP + 0.05 Lipid + 0.4 Protein biosynthesis + 0.05 DNA replication + 0.15 RNA transcription → 20 ADP + 20 Phosphate + Biomass in the cytosol. Biomass Reaction, no gene assigned.
- Glycerol-3-phosphate + CDP-1,2-dioctadec-11-enoylglycerol ⇌ CMP + Phosphatidylglycerophosphate dioctadec-11-enoyl in the cytosol. Phosphatidylglycerol synthase (n-C18:1) (EC 2.7.8.5), encoded by 645463.3.peg.1245.
- H2O + 2-octadecanoyl-sn-glycerol 3-phosphate ⇌ 2 H+ + Glycerol-3-phosphate + ocdca in the cytosol. Lysophospholipase L2 (2-acylglycerophosphotidate, n-C18:0) (EC 3.1.1.5), encoded by 645463.3.peg.1569.
- Glycerol-3-phosphate + CDP-1,2-diisohexadecanoylglycerol ⇌ CMP + Diisohexadecanoylphosphatidylglycerophosphate in the cytosol. isohexadecanoyl-CDPdiacylglycerol:sn-glycerol-3-phosphate 3-phosphatidyltransferase (EC 2.7.8.5), encoded by 645463.3.peg.1245.
- H2O + 2-hexadec-9-enoyl-sn-glycerol 3-phosphate ⇌ 2 H+ + Glycerol-3-phosphate + hexadecenoate in the cytosol. Lysophospholipase L2 (2-acylglycerophosphotidate, n-C16:1) (EC 3.1.1.5), encoded by 645463.3.peg.1569.
- Glycerol-3-phosphate + CDP-1,2-dioctadecanoylglycerol ⇌ CMP + Phosphatidylglycerophosphate dioctadecanoyl in the cytosol. Phosphatidylglycerol synthase (n-C18:0) (EC 2.7.8.5), encoded by 645463.3.peg.1245.
- H2O + 2-hexadecanoyl-sn-glycerol 3-phosphate ⇌ 2 H+ + Glycerol-3-phosphate + Palmitate in the cytosol. Lysophospholipase L2 (2-acylglycerophosphotidate, n-C16:0) (EC 3.1.1.5), encoded by 645463.3.peg.1569.
- Glycerol-3-phosphate + CDP-1,2-ditetradec-7-enoylglycerol ⇌ CMP + Phosphatidylglycerophosphate ditetradec-7-enoyl in the cytosol. Phosphatidylglycerol synthase (n-C14:1) (EC 2.7.8.5), encoded by 645463.3.peg.1245.
- H2O + 2-tetradecanoyl-sn-glycerol 3-phosphate ⇌ 2 H+ + Glycerol-3-phosphate + Myristic acid in the cytosol. Lysophospholipase L2 (2-acylglycerophosphotidate, n-C14:0) (EC 3.1.1.5), encoded by 645463.3.peg.1569.
- Glycerol-3-phosphate + CDP-1,2-dianteisoheptadecanoylglycerol ⇌ CMP + Dianteisoheptadecanoylphosphatidylglycerophosphate in the cytosol. anteisoheptadecanoyl-CDPdiacylglycerol:sn-glycerol-3-phosphate 3-phosphatidyltransferase (EC 2.7.8.5), encoded by 645463.3.peg.1245.
- Glycerol-3-phosphate + CDP-1,2-ditetradecanoylglycerol ⇌ CMP + Phosphatidylglycerophosphate ditetradecanoyl in the cytosol. Phosphatidylglycerol synthase (n-C14:0) (EC 2.7.8.5), encoded by 645463.3.peg.1245.
- Glycerol-3-phosphate + CDP-1,2-diisoheptadecanoylglycerol ⇌ CMP + Diisoheptadecanoylphosphatidylglycerophosphate in the cytosol. isoheptadecanoyl-CDPdiacylglycerol:sn-glycerol-3-phosphate 3-phosphatidyltransferase (EC 2.7.8.5), encoded by 645463.3.peg.1245.
- Glycerol-3-phosphate + CDP-1,2-diisotetradecanoylglycerol ⇌ CMP + Diisotetradecanoylphosphatidylglycerophosphate in the cytosol. isotetradecanoyl-CDPdiacylglycerol:sn-glycerol-3-phosphate 3-phosphatidyltransferase (EC 2.7.8.5), encoded by 645463.3.peg.1245.
- H2O + 1-tetradecanoyl-sn-glycerol 3-phosphate ⇌ H+ + Glycerol-3-phosphate + Myristic acid in the cytosol. Lysophospholipase L1 (2-acylglycerophosphotidate, n-C14:0) (periplasm) (EC 3.1.1.5), no gene assigned.
- Glycerol-3-phosphate + CDP-1,2-didodecanoylglycerol ⇌ CMP + Phosphatidylglycerophosphate didodecanoyl in the cytosol. Phosphatidylglycerol synthase (n-C12:0) (EC 2.7.8.5), encoded by 645463.3.peg.1245.
- Glycerol-3-phosphate + CDP-1,2-dihexadec-9-enoylglycerol ⇌ CMP + Phosphatidylglycerophosphate dihexadec-9-enoyl in the cytosol. Phosphatidylglycerol synthase (n-C16:1) (EC 2.7.8.5), encoded by 645463.3.peg.1245.
- H2O + 2-Acyl-sn-glycero-3-phosphoethanolamine tetradecanoyl ⇌ H+ + Glycerophosphoethanolamine + Myristic acid in the cytosol. Lysophospholipase L2 (2-acylglycerophosphoethanolamine, n-C14:0) (EC 3.1.1.5), encoded by 645463.3.peg.1569.
- H2O + 2-Acyl-sn-glycero-3-phosphoethanolamine dodecanoyl ⇌ H+ + Glycerophosphoethanolamine + ddca in the cytosol. Lysophospholipase L2 (2-acylglycerophosphoethanolamine, n-C12:0) (EC 3.1.1.5), encoded by 645463.3.peg.1569.
- H2O + L-2-Lysophosphatidylethanolamine ⇌ H+ + Glycerophosphoethanolamine + octadecenoate in the cytosol. Lysophospholipase L1 (2-acylglycerophosphoethanolamine, n-C18:1) (periplasm) (EC 3.1.1.5), no gene assigned.
- H2O + 2-Acyl-sn-glycero-3-phosphoethanolamine (n-C16:0) ⇌ H+ + Palmitate + Glycerophosphoethanolamine in the cytosol. Lysophospholipase L2 (2-acylglycerophosphoethanolamine, n-C16:0) (EC 3.1.1.5), encoded by 645463.3.peg.1569.
- H2O + 2-Acyl-sn-glycero-3-phosphoglycerol hexadecanoyl ⇌ H+ + Palmitate + Glycerophosphoglycerol in the cytosol. Lysophospholipase L2 (2-acylglycerophosphoglycerol, n-C16:0) (EC 3.1.1.5), encoded by 645463.3.peg.1569.
- H2O + 1,2-dihexadecanoyl-sn-glycerol 3-phosphate ⇌ H+ + Palmitate + 1-hexadecanoyl-sn-glycerol 3-phosphate in the cytosol. Phospholipase A2 (phosphatidate, n-C16:0) (periplasm) (EC 3.1.1.4), no gene assigned.
- 2 NADPH + 3 H+ + Malonyl-CoA + Palmitate ⇌ H2O + 2 NADP + CoA + CO2 + ocdca in the cytosol. fatty acid synthase (n-C18:0), no gene assigned.
- H2O + 2-Acyl-sn-glycero-3-phosphoethanolamine (n-C18:0) ⇌ H+ + Glycerophosphoethanolamine + ocdca in the cytosol. Lysophospholipase L2 (2-acylglycerophosphoethanolamine, n-C18:0) (EC 3.1.1.5), encoded by 645463.3.peg.1569.
- H2O + 2-Acyl-sn-glycero-3-phosphoethanolamine octadec-11-enoyl ⇌ H+ + Glycerophosphoethanolamine + octadecenoate in the cytosol. Lysophospholipase L2 (2-acylglycerophosphoethanolamine, n-C18:1) (EC 3.1.1.5), encoded by 645463.3.peg.1569.
- H2O + 2-Acyl-sn-glycero-3-phosphoethanolamine hexadec-9-enoyl ⇌ H+ + Glycerophosphoethanolamine + hexadecenoate in the cytosol. Lysophospholipase L2 (2-acylglycerophosphoethanolamine, n-C16:1) (EC 3.1.1.5), encoded by 645463.3.peg.1569.
- ATP + CoA + hexadecenoate → PPi + AMP + Hexadecenoyl-CoA in the cytosol. fatty-acid--CoA ligase (hexadecenoate), peroxisomal, encoded by 645463.3.peg.2969.
- H2O + 2-Acyl-sn-glycero-3-phosphoglycerol hexadec-9-enoyl ⇌ H+ + Glycerophosphoglycerol + hexadecenoate in the cytosol. Lysophospholipase L2 (2-acylglycerophosphoglycerol, n-C16:1) (EC 3.1.1.5), encoded by 645463.3.peg.1569.
- H2O + 2-Acyl-sn-glycero-3-phosphoglycerol dodecanoyl ⇌ H+ + ddca + Glycerophosphoglycerol in the cytosol. Lysophospholipase L2 (2-acylglycerophosphoglycerol, n-C12:0) (EC 3.1.1.5), encoded by 645463.3.peg.1569.
- H2O + 1-Acyl-sn-glycero-3-phosphoglycerol octadecanoyl ⇌ H+ + ocdca + Glycerophosphoglycerol in the cytosol. Lysophospholipase L1 (2-acylglycerophosphoglycerol, n-C18:0) (periplasm) (EC 3.1.1.5), no gene assigned.
- H2O + 2-Acyl-sn-glycero-3-phosphoglycerol octadecanoyl ⇌ H+ + ocdca + Glycerophosphoglycerol in the cytosol. Lysophospholipase L2 (2-acylglycerophosphoglycerol, n-C18:0) (EC 3.1.1.5), encoded by 645463.3.peg.1569.
- H2O + Phosphatidylglycerol dioctadecanoyl ⇌ H+ + ocdca + 2-Acyl-sn-glycero-3-phosphoglycerol octadecanoyl in the cytosol. Phospholipase A1 (phosphatidylglycerol, n-C18:0) (periplasm) (EC 3.1.1.32), no gene assigned.
- H2O + Phosphatidylglycerol dioctadecanoyl ⇌ H+ + ocdca + 1-Acyl-sn-glycero-3-phosphoglycerol octadecanoyl in the cytosol. Phospholipase A2 (phosphatidylglycerol, n-C18:0) (periplasm) (EC 3.1.1.4), no gene assigned.
- H2O + 2-Acyl-sn-glycero-3-phosphoglycerol tetradecanoyl ⇌ H+ + Glycerophosphoglycerol + Myristic acid in the cytosol. Lysophospholipase L2 (2-acylglycerophosphoglycerol, n-C14:0) (EC 3.1.1.5), encoded by 645463.3.peg.1569.
- H2O + 2-Acyl-sn-glycero-3-phosphoglycerol octadec-11-enoyl ⇌ H+ + Glycerophosphoglycerol + octadecenoate in the cytosol. Lysophospholipase L2 (2-acylglycerophosphoglycerol, n-C18:1) (EC 3.1.1.5), encoded by 645463.3.peg.1569.
- ATP + CoA + octadecenoate → PPi + AMP + Octadecenoyl-CoA in the cytosol. fatty-acid--CoA ligase (octadecenoate), encoded by 645463.3.peg.2969.
- 15 NADPH + Acetyl-CoA + 22 H+ + 8 Malonyl-CoA ⇌ 7 H2O + 15 NADP + 9 CoA + 8 CO2 + octadecenoate in the cytosol. b-ketoacyl synthetase (n-C18:1), no gene assigned.
- H2O + 1,2-ditetradecanoyl-sn-glycerol 3-phosphate ⇌ 2 H+ + Myristic acid + 1-tetradecanoyl-sn-glycerol 3-phosphate in the cytosol. Phospholipase A2 (phosphatidate, n-C14:0) (periplasm) (EC 3.1.1.4), no gene assigned.
- H2O + 1,2-ditetradecanoyl-sn-glycerol 3-phosphate ⇌ H+ + Myristic acid + 2-tetradecanoyl-sn-glycerol 3-phosphate in the cytosol. Phospholipase A1 (phosphatidate, n-C14:0) (periplasm) (EC 3.1.1.32), no gene assigned.
- 12 NADPH + Acetyl-CoA + 17 H+ + 6 Malonyl-CoA ⇌ 5 H2O + 12 NADP + 7 CoA + 6 CO2 + Myristic acid in the cytosol. b-ketoacyl synthetase (n-C14:0), no gene assigned.
- 7 H2O + ATP + 7 NAD + 8 CoA + 6 FAD + hexadecenoate → 7 NADH + PPi + AMP + 8 Acetyl-CoA + 2 H+ + 6 FADH2 in the cytosol. Fatty acid oxidation (n-C16:1), no gene assigned.
- CO2 + Acetyl-CoA + H+ + Reducedferredoxin ⇌ CoA + Pyruvate + Oxidizedferredoxin in the cytosol. pyruvate ferredoxin oxidoreductase (EC 1.2.7.1), encoded by 645463.3.peg.2729.
- TPP + ALCTT ⇌ Pyruvate + 2-Hydroxyethyl-ThPP in the cytosol. 2-Acetolactate pyruvate-lyase (carboxylating) (EC 2.2.1.6), encoded by 645463.3.peg.1494.
- 2-Oxobutyrate + 2-Hydroxyethyl-ThPP ⇌ TPP + 2-Aceto-2-hydroxybutanoate in the cytosol. (S)-2-Aceto-2-hydroxybutanoate pyruvate-lyase (carboxylating) (EC 2.2.1.6), encoded by 645463.3.peg.1494.
- 3 H2O + H2S + 3 Oxidizedferredoxin ⇌ 6 H+ + Sulfite + 3 Reducedferredoxin in the cytosol. sulphite reductase (EC 1.8.7.1), encoded by 645463.3.peg.2478.
- CoA + 3-Methyl-2-oxobutanoate + 2 Oxidizedferredoxin → CO2 + H+ + Isobutyryl-CoA + 2 Reducedferredoxin in the cytosol. 2-oxoisovalerate ferredoxin reductase, encoded by 645463.3.peg.2253 and 645463.3.peg.2254.
- ADP + Phosphate + H+ + Isobutyryl-CoA → ATP + CoA + Isobutyrate in the cytosol. Phosphate butyryltransferase, encoded by 645463.3.peg.125.
- CoA + p-hydroxyphenylpyruvate + 2 Oxidizedferredoxin → CO2 + 4-Hydroxyphenylacetyl-CoA + 2 Reducedferredoxin in the cytosol. indolepyruvate ferredoxin oxidoreductase (hydroxyphenylpyvurate), encoded by 645463.3.peg.2253 and 645463.3.peg.2254.
- ADP + Phosphate + 4-Hydroxyphenylacetyl-CoA → ATP + CoA + 4-Hydroxyphenylacetate in the cytosol. Phosphate butyryltransferase, encoded by 645463.3.peg.125.
- CoA + Phenylpyruvate + 2 Oxidizedferredoxin → CO2 + H+ + Phenylacetyl-CoA + 2 Reducedferredoxin in the cytosol. indolepyruvate ferredoxin oxidoreductase (phenylpyvurate), encoded by 645463.3.peg.2417.
- ADP + Phosphate + H+ + Phenylacetyl-CoA → ATP + CoA + PACT in the cytosol. Phosphate butyryltransferase, encoded by 645463.3.peg.125.
- Acetyl-CoA + Carboxybiotin-carboxyl-carrier protein → Malonyl-CoA + Holo-[carboxylase] in the cytosol. Acetyl-CoA:carbon-dioxide ligase (ADP-forming) (EC 6.4.1.2), encoded by 645463.3.peg.1988 and 645463.3.peg.1989.
- 14 NADPH + Acetyl-CoA + 20 H+ + 7 Malonyl-CoA ⇌ 6 H2O + 14 NADP + 8 CoA + 7 CO2 + Palmitate in the cytosol. b-ketoacyl synthetase (palmitate, n-C16:0), no gene assigned.
- H2O + 1,2-dihexadecanoyl-sn-glycerol 3-phosphate ⇌ H+ + Palmitate + 2-hexadecanoyl-sn-glycerol 3-phosphate in the cytosol. Phospholipase A1 (phosphatidate, n-C16:0) (periplasm) (EC 3.1.1.32), no gene assigned.
- 13 NADPH + Acetyl-CoA + 19 H+ + 7 Malonyl-CoA → 6 H2O + 13 NADP + 8 CoA + 7 CO2 + hexadecenoate in the cytosol. b-ketoacyl synthetase (n-C16:1), no gene assigned.
- ATP + H2CO3 + Holo-[carboxylase] → ADP + Phosphate + H+ + Carboxybiotin-carboxyl-carrier protein in the cytosol. biotin-carboxyl-carrier-protein:carbon-dioxide ligase (ADP-forming) (EC 6.3.4.14), encoded by 645463.3.peg.1990 and 645463.3.peg.1991 and 645463.3.peg.3601.
- Acetyl-CoA + Maltose → CoA + Acetyl-maltose in the cytosol. Acetyl-CoA:maltose O-acetyltransferase (EC 2.3.1.79), encoded by 645463.3.peg.861.
- 0.005 ATP + 0.005 NAD + 0.005 NADH + 0.005 NADPH + 0.005 NADP + 0.005 ADP + 0.5 Phosphate + 0.0005 CoA + 0.005 PPi + 0.0005 FAD + 0.005 Acetyl-CoA + 0.005 Mn2+ + 0.005 GDP + 0.005 GTP + 0.005 Ca2+ + 0.005 Cl- + 0.005 BIOT + 0.005 Nicotinamide + 0.005 Co2+ + 0.005 K+ + 0.005 Riboflavin + 0.005 Mg + 0.005 Pyridoxol + 0.005 Thiamin + 0.005 Folate + 0.005 ABEE + 0.005 PAN + 0.005 Na+ + 0.005 Fe2+ → Cofactor Pool in the cytosol. Cofactor Pool, no gene assigned.
- H2O + 4-Coumaroyl-CoA ⇌ Acetyl-CoA + p-Hydroxybenzaldehyde in the cytosol. Enoyl-CoA hydratase/aldolase, no gene assigned.
- NAD + 4-Hydroxy-benzylalcohol ⇌ NADH + H+ + p-Hydroxybenzaldehyde in the cytosol. 4-hydroxy-benzyl-alcohol dehydrogenase, no gene assigned.
- ATP + 1,2-Diacyl-sn-glycerol ditetradec-7-enoyl → ADP + 1,2-ditetradec-7-enoyl-sn-glycerol 3-phosphate in the cytosol. diacylglycerol kinase (n-C14:1) (EC 2.7.1.107), encoded by 645463.3.peg.2487.
- CTP + 1,2-ditetradec-7-enoyl-sn-glycerol 3-phosphate ⇌ PPi + H+ + CDP-1,2-ditetradec-7-enoylglycerol in the cytosol. CDP-diacylglycerol synthetase (n-C14:1) (EC 2.7.7.41), encoded by 645463.3.peg.2187.
- ATP + 1,2-Dianteisoheptadecanoyl-sn-glycerol → ADP + 1,2-dianteisoheptadecanoyl-sn-glycerol 3-phosphate in the cytosol. anteisoheptadecanoyl-Diacylglycerol kinase (EC 2.7.1.107), encoded by 645463.3.peg.2487.
- CTP + 1,2-dianteisoheptadecanoyl-sn-glycerol 3-phosphate ⇌ PPi + H+ + CDP-1,2-dianteisoheptadecanoylglycerol in the cytosol. anteisoheptadecanoyl-phosphatidate cytidylyltransferase (EC 2.7.7.41), encoded by 645463.3.peg.2187.
- H2S2O3 + O-Acetyl-L-serine + trdrd → Acetate + H+ + Sulfite + L-Cysteine + trdox in the cytosol. O3-acetyl-L-serine:thiosulfate 2-amino-2-carboxyethyltransferase (reducing, L-cysteine-forming) (EC 2.5.1.47, 2.5.1.49), encoded by 645463.3.peg.1595.
- ATP + L-Tyrosine + L-Cysteine + 1-deoxy-D-xylulose5-phosphate → H2O + CO2 + PPi + AMP + L-Alanine + 2 H+ + 4-Methyl-5--2-phosphoethyl-thiazole + 4-Hydroxy-benzylalcohol in the cytosol. thiazole phosphate synthesis, encoded by 645463.3.peg.1706 or 645463.3.peg.1707.
- Phosphate + Glycine + H+ + trdrd ⇌ H2O + NH3 + Acetylphosphate + trdox in the cytosol. Glycine reductase (EC 1.21.4.2), encoded by 645463.3.peg.2389.
- NADH + H+ + Menaquinone 8 → NAD + Menaquinol 8 in the cytosol. NADH dehydrogenase (menaquinone-8 & 0 protons) (EC 1.6.5.3), encoded by 645463.3.peg.1805 or 645463.3.peg.2586.
- NADH + H+ + 2-Demethylmenaquinone 8 ⇌ NAD + 2-Demethylmenaquinol 8 in the cytosol. quinone reductase (EC 1.6.5.2, 1.6.5.3), encoded by 645463.3.peg.1805 or 645463.3.peg.2586.
- NAD + (R)-Mandelate ⇌ NADH + H+ + Benzoylformate in the cytosol. (R)-mandelate dehydrogenase (EC 1.1.1.379, 1.2.1.-), encoded by 645463.3.peg.3276.
- Malonyl-acyl-carrierprotein- + 4-methyl-pentanoyl-ACP → CO2 + ACP + 6-methyl-3-oxo-heptanoyl-ACP in the cytosol. 4-methyl-pentanoyl-ACP:malonyl-[acyl-carrier-protein] C-acyltransferase (decarboxylating) (EC 2.3.1.0), encoded by 645463.3.peg.1084 and 645463.3.peg.1089.
- UDP-glucose + 1,2-Dianteisoheptadecanoyl-sn-glycerol ⇌ UDP + Monoglucosyl-1,2 dianteisoheptadecanoylglycerol in the cytosol. anteisoheptadecanoyl-UDP-glucosyltransferase (monoglucosyl), encoded by 645463.3.peg.2774.
- UDP-glucose + Monoglucosyl-1,2 dianteisoheptadecanoylglycerol ⇌ UDP + Diglucosyl-1,2 dianteisoheptadecanoylglycerol in the cytosol. anteisoheptadecanoyl-UDP-glucosyltransferase (diglucosyl), encoded by 645463.3.peg.2774.
- NADH + 2 H+ + Riboflavin ⇌ NAD + Reduced riboflavin in the cytosol. reduced-riboflavin:NAD+ oxidoreductase (EC 1.5.1.30, 1.5.1.41), encoded by 645463.3.peg.704.
- NADP + H+ + dTDP → NAD + TTP in the cytosol. NAD kinase (dTTP) (EC 2.7.1.23), encoded by 645463.3.peg.971.
- H2O + 2 ATP + 0.5 dATP + 0.308 dGTP + 0.176 dCTP + 0.454 TTP → 2 ADP + 2 Phosphate + PPi + DNA replication in the cytosol. DNA replication, no gene assigned.
- L-Lactate + Ubiquinone-8 → Pyruvate + Ubiquinol-8 in the cytosol. lactate oxidation (EC 1.1.2.3), encoded by 645463.3.peg.2218.
- Malonyl-acyl-carrierprotein- + 6-methyl-heptanoyl-ACP → CO2 + ACP + 8-methyl-3-oxo-nonanoyl-ACP in the cytosol. 6-methyl-heptanoyl-ACP:malonyl-[acyl-carrier-protein] C-acyltransferase (decarboxylating) (EC 2.3.1.0), encoded by 645463.3.peg.1084 and 645463.3.peg.1089.
- ATP + 1,2-Diisopentadecanoyl-sn-glycerol → ADP + 1,2-diisopentadecanoyl-sn-glycerol 3-phosphate in the cytosol. isopentadecanoyl-Diacylglycerol kinase (EC 2.7.1.107), encoded by 645463.3.peg.2487.
- CTP + 1,2-diisopentadecanoyl-sn-glycerol 3-phosphate ⇌ PPi + H+ + CDP-1,2-diisopentadecanoylglycerol in the cytosol. isopentadecanoyl-phosphatidate cytidylyltransferase (EC 2.7.7.41), encoded by 645463.3.peg.2187.
- H2O + H+ + Biuret ⇌ CO2 + NH3 + Urea in the cytosol. Biuret amidohydrolase (EC 3.5.1.84), encoded by 645463.3.peg.1761 or 645463.3.peg.2631.
- ATP + 1,2-Diacyl-sn-glycerol dioctadec-11-enoyl → ADP + 1,2-dioctadec-11-enoyl-sn-glycerol 3-phosphate in the cytosol. diacylglycerol kinase (n-C18:1) (EC 2.7.1.107), encoded by 645463.3.peg.2487.
- CTP + 1,2-dioctadec-11-enoyl-sn-glycerol 3-phosphate ⇌ PPi + H+ + CDP-1,2-dioctadec-11-enoylglycerol in the cytosol. CDP-diacylglycerol synthetase (n-C18:1) (EC 2.7.7.41), encoded by 645463.3.peg.2187.
- H2O + Taurodeoxycholate ⇌ Taurine + Deoxycholate in the cytosol. Taurodeoxycholate amidohydrolase (EC 3.5.1.24), encoded by 645463.3.peg.1562 or 645463.3.peg.955 or 645463.3.peg.956 or 645463.3.peg.957 or 645463.3.peg.969 or 645463.3.peg.118 or 645463.3.peg.1223 or 645463.3.peg.1947 or 645463.3.peg.2238 or 645463.3.peg.2242 or 645463.3.peg.2446 or 645463.3.peg.2784 or 645463.3.peg.2808 or 645463.3.peg.2831 or 645463.3.peg.2833 or 645463.3.peg.2835 or 645463.3.peg.2837 or 645463.3.peg.2840 or 645463.3.peg.2841 or 645463.3.peg.2842 or 645463.3.peg.2845 or 645463.3.peg.1562 or 645463.3.peg.3237 or 645463.3.peg.773 or 645463.3.peg.3485.
- H2O + Glycodeoxycholate ⇌ Glycine + Deoxycholate in the cytosol. Glycodeoxycholate amidohydrolase (EC 3.5.1.24), encoded by 645463.3.peg.1562 or 645463.3.peg.955 or 645463.3.peg.956 or 645463.3.peg.957 or 645463.3.peg.969 or 645463.3.peg.118 or 645463.3.peg.1223 or 645463.3.peg.1947 or 645463.3.peg.2238 or 645463.3.peg.2242 or 645463.3.peg.2446 or 645463.3.peg.2784 or 645463.3.peg.2808 or 645463.3.peg.2831 or 645463.3.peg.2833 or 645463.3.peg.2835 or 645463.3.peg.2837 or 645463.3.peg.2840 or 645463.3.peg.2841 or 645463.3.peg.2842 or 645463.3.peg.2845 or 645463.3.peg.1562 or 645463.3.peg.3237 or 645463.3.peg.773 or 645463.3.peg.3485.
- H+ + dATP + GMP → GDP + dADP in the cytosol. guanylate kinase (GMP:dATP), encoded by 645463.3.peg.2635.
- NAD + 5beta-Cholestane-3alpha,7alpha,26-triol ⇌ NADH + H+ + 3alpha,7alpha-Dihydroxy-5beta-cholestan-26-al in the cytosol. alcohol dehydrogenase (EC 1.1.1.1), encoded by 645463.3.peg.2965 or 645463.3.peg.3007 or 645463.3.peg.3110 or 645463.3.peg.361.
- UDP-glucose + 1,2-Diisotetradecanoyl-sn-glycerol ⇌ UDP + Monoglucosyl-1,2 diisotetradecanoylglycerol in the cytosol. isotetradecanoyl-UDP-glucosyltransferase (monoglucosyl), encoded by 645463.3.peg.2774.
- UDP-glucose + Monoglucosyl-1,2 diisotetradecanoylglycerol ⇌ UDP + Diglucosyl-1,2 diisotetradecanoylglycerol in the cytosol. isotetradecanoyl-UDP-glucosyltransferase (diglucosyl), encoded by 645463.3.peg.2774.
- Malonyl-acyl-carrierprotein- + 8-methyl-decanoyl-ACP → CO2 + ACP + 10-methyl-3-oxo-dodecanoyl-ACP in the cytosol. 8-methyl-decanoyl-ACP:malonyl-[acyl-carrier-protein] C-acyltransferase (decarboxylating) (EC 2.3.1.0), encoded by 645463.3.peg.1084 and 645463.3.peg.1089.
- H2O + N-Methylhexanamide ⇌ Methanamine + Hexanoate in the cytosol. N-Methylhexanamide amidohydrolase (EC 3.5.1.39), encoded by 645463.3.peg.1332.
- H2O + NAD + Aminoacetaldehyde → NADH + Glycine + 2 H+ in the cytosol. aldehyde dehydrogenase (aminoacetaldehyde, NAD), encoded by 645463.3.peg.2261.
- Malonyl-acyl-carrierprotein- + 9-methyl-decanoyl-ACP → CO2 + ACP + 11-methyl-3-oxo-dodecanoyl-ACP in the cytosol. 9-methyl-decanoyl-ACP:malonyl-[acyl-carrier-protein] C-acyltransferase (decarboxylating) (EC 2.3.1.0), encoded by 645463.3.peg.1084 and 645463.3.peg.1089.
- NAD + Secondary alcohol ⇌ NADH + H+ + Ketone in the cytosol. Secondary_alcohol:NAD+ oxidoreductase (EC 1.1.1.1), encoded by 645463.3.peg.2965 or 645463.3.peg.3007 or 645463.3.peg.3110 or 645463.3.peg.361.
- UDP-glucose + 1,2-Diacyl-sn-glycerol dioctadecanoyl ⇌ UDP + Monoglucosyl-1,2 distearoylglycerol in the cytosol. stearoyl-UDP-glucosyltransferase (monoglucosyl), encoded by 645463.3.peg.2774.
- UDP-glucose + Monoglucosyl-1,2 distearoylglycerol ⇌ UDP + Diglucosyl-1,2 distearoylglycerol in the cytosol. stearoyl-UDP-glucosyltransferase (diglucosyl), encoded by 645463.3.peg.2774.
- NAD + D-mannitol-1-phosphate ⇌ NADH + H+ + D-fructose-6-phosphate in the cytosol. D-Mannitol-1-phosphate:NAD+ 5-oxidoreductase (EC 1.1.1.17), encoded by 645463.3.peg.2368 or 645463.3.peg.2368.
- ADP + D-fructose-6-phosphate ⇌ AMP + 2 H+ + D-fructose-1,6-bisphosphate in the cytosol. ADP:D-fructose-6-phosphate 1-phosphotransferase (EC 2.7.1.146), encoded by 645463.3.peg.319.
- D-mannose-6-phosphate ⇌ D-fructose-6-phosphate in the cytosol. D-mannose-6-phosphate aldose-ketose-isomerase (EC 5.3.1.8), encoded by 645463.3.peg.2542.
- D-glucose-6-phosphate ⇌ D-fructose-6-phosphate in the cytosol. D-glucose-6-phosphate aldose-ketose-isomerase (EC 5.3.1.9), encoded by 645463.3.peg.3339.
- H2O + D-Fructose 2,6-bisphosphate ⇌ Phosphate + 2 H+ + D-fructose-6-phosphate in the cytosol. beta-D-fructose-2,6-bisphosphate 2-phosphohydrolase (EC 3.1.3.46), encoded by 645463.3.peg.2583.
- Malonyl-acyl-carrierprotein- + 12-methyl-tridecanoyl-ACP → CO2 + ACP + 14-methyl-3-oxo-pentadecanoyl-ACP in the cytosol. 12-methyl-tridecanoyl-ACP:malonyl-[acyl-carrier-protein] C-acyltransferase (decarboxylating) (EC 2.3.1.0), encoded by 645463.3.peg.1084 and 645463.3.peg.1089.
- H2O + GM2 ⇌ Neu5Ac + GA2 in the cytosol. neuraminidase (EC 3.2.1.18), encoded by 645463.3.peg.384 or 645463.3.peg.807.